One subsystem of KBase model GCF_000203835.1, a genome-scale metabolic model of Streptomyces coelicolor A3(2): 18 reactions.
The model file names no subsystems; reactions are grouped by the subsystem or pathway that their identifiers have in BiGG, VMH, KEGG or MetaCyc, so a group may be only a fragment of its pathway.

reaction | equation | compartment | EC | gene rule | PMID
(R)-3-Hydroxytetradecanoly-[acyl-carrier-protein]:UDP-N-acetyl-glucosamine 3-O-(3-hydroxytetradecanoyl)transferase | UDP-N-acetylglucosamine + H+ + HMA => UDP-3-O-(beta-hydroxymyristoyl)-N-acetylglucosamine + ACP | cytosol | 2.3.1.129 | - | -
UDP-3-O-[(3R)-3-hydroxymyristoyl]-N-acetylglucosamine amidohydrolase | H2O + UDP-3-O-(beta-hydroxymyristoyl)-N-acetylglucosamine => Acetate + UDP-3-O-(beta-hydroxymyristoyl)-D-glucosamine | cytosol | 3.5.1.108 | - | -
(3R)-3-hydroxymyristoyl-[acyl-carrier protein]:UDP-3-O-[(3R)-3-hydroxymyristoyl]-alpha-D-glucosamine N-acetyltransferase | UDP-3-O-(beta-hydroxymyristoyl)-D-glucosamine + HMA => UDP-2,3-bis(3-hydroxytetradecanoyl)glucosamine + ACP | cytosol | 2.3.1.191 | - | -
UDP-2,3-bis(3-hydroxytetradecanoyl)glucosamine:2,3-bis-(3-hydroxytetradecanoyl)-alpha-D-glucosaminyl-1-phosphate 2,3-bis(3-hydroxytetradecanoyl)-glucosaminyltransferase | UDP-2,3-bis(3-hydroxytetradecanoyl)glucosamine + Lipid X => UDP + Lipid A disaccharide | cytosol | 2.4.1.182 | - | -
ATP:2,3,2',3'-tetrakis(3-hydroxytetradecanoyl)-D-glucosaminyl-beta-D-1,6-glucosaminyl-alpha-phosphate 4-O'-phosphotransferase | ATP + Lipid A disaccharide => ADP + H+ + Lipid IV(A) | cytosol | 2.7.1.130 | - | -
CMP-3-deoxy-D-manno-oct-2-ulosonate:lipid IVA 3-deoxy-D-manno-oct-2-ulosonate transferase | CMP-KDO + Lipid IV(A) => CMP + H+ + KDO-lipid IV(A) | cytosol | 2.4.99.12 | - | -
CMP-3-deoxy-D-manno-oct-2-ulosonate:(KDO)-lipid IVA 3-deoxy-D-manno-oct-2-ulosonate transferase | CMP-KDO + KDO-lipid IV(A) => CMP + H+ + kdo2-lipid iva | cytosol | 2.4.99.13 | - | -
Endotoxin Synthesis (lauroyl transferase) | kdo2-lipid iva + Dodecanoyl-ACP => Lauroyl-KDO2-lipid IV(A) + ACP | cytosol | 2.3.1.-, 2.3.1.241 | - | -
Endotoxin Synthesis (myristoyl transferase) | Lauroyl-KDO2-lipid IV(A) + Myristoyl-ACP => kdo2-lipid a + ACP | cytosol | 2.3.1.- | - | -
UDP-2,3-bis[(3R)-3-hydroxymyristoyl]-alpha-D-glucosamine 2,3-bis[(3R)-3-hydroxymyristoyl]-beta-D-glucosaminyl 1-phosphate phosphohydrolase | H2O + UDP-2,3-bis(3-hydroxytetradecanoyl)glucosamine => 2 H+ + UMP + Lipid X | cytosol | 3.6.1.54 | - | -
phosphoenolpyruvate:D-arabinose-5-phosphate C-(1-carboxyvinyl)transferase (phosphate-hydrolysing, 2-carboxy-2-oxoethyl-forming) | H2O + Phosphoenolpyruvate + D-Arabinose5-phosphate => Phosphate + 3-Deoxy-D-manno-octulosonate8-phosphate | cytosol | 2.5.1.55, 4.1.2.16 | - | -
3-Deoxy-D-manno-octulosonate-8-phosphate 8-phosphohydrolase | H2O + 3-Deoxy-D-manno-octulosonate8-phosphate => Phosphate + KDO | cytosol | 3.1.3.45 | - | -
CTP:3-deoxy-D-manno-octulosonate cytidylyltransferase | CTP + KDO => PPi + H+ + CMP-KDO | cytosol | 2.7.7.38 | - | -
D-glycero-beta-D-manno-heptose-7-phosphate aldose-ketose-isomerase | Sedoheptulose7-phosphate => D-Glycero-D-manno-heptose7-phosphate | cytosol | 5.3.1.28 | - | -
ATP:D-glycero-beta-D-manno-heptose 7-phosphate 1-phosphotransferase | ATP + D-Glycero-D-manno-heptose7-phosphate => ADP + H+ + D-Glycero-D-manno-heptose1-7-bisphosphate | cytosol | 2.7.1.167 | - | -
D-glycero-beta-D-manno-heptose 1,7-bisphosphate 7-phosphohydrolase | H2O + D-Glycero-D-manno-heptose1-7-bisphosphate => Phosphate + D-Glycero-D-manno-heptose1-phosphate | cytosol | 3.1.3.82 | - | -
ATP:D-glycero-beta-D-manno-heptose 1-phosphate adenylyltransferase | ATP + D-Glycero-D-manno-heptose1-phosphate => PPi + ADP-D-glycero-D-manno-heptose | cytosol | 2.7.7.70 | - | -
ADP-D-glycero-D-manno-heptose 6-epimerase | ADP-D-glycero-D-manno-heptose => ADP-L-glycero-D-manno-heptose | cytosol | 5.1.3.20 | - | -

Subsystem: Lipopolysaccharide biosynthesis